One subsystem of AGORA2 Escherichia coli O157 H str H 2687, a genome-scale metabolic model of Escherichia coli O157 H str H 2687, version 2.01: 1131 reactions (part 3 of 5).

445. beta-glucuronidase reaction product export Dihydroxyvoriconazole, periplasmatic
   Dihydroxyvoriconazole [cytosol] → Dihydroxyvoriconazole [periplasm]

446. Dihydroxyvoriconazole diffusion extracellular to periplasm
   Dihydroxyvoriconazole [extracellular space] ⇌ Dihydroxyvoriconazole [periplasm]

447. 2-deoxy-D-ribose diffusion extracellular to periplasm
   2-deoxy-D-ribose [extracellular space] ⇌ 2-deoxy-D-ribose [periplasm]

448. Deoxyribose transport via ABC system, periplasmatic
   ATP [cytosol] + 2-deoxy-D-ribose [periplasm] + H2O [cytosol] → ADP [cytosol] + 2-deoxy-D-ribose [cytosol] + H+ [cytosol] + phosphate [cytosol]

449. Deoxyuridine diffusion extracellular to periplasm
   Deoxyuridine [extracellular space] ⇌ Deoxyuridine [periplasm]

450. deoxyuridine transport in via proton symport, periplasmatic
   Deoxyuridine [periplasm] + H+ [periplasm] → Deoxyuridine [cytosol] + H+ [cytosol]

451. Dextrorphan O-Glucuronide diffusion extracellular to periplasm
   Dextrorphan O-Glucuronide [extracellular space] ⇌ Dextrorphan O-Glucuronide [periplasm]

452. Glucuronate transport in via proton symport Dextrorphan O-Glucuronide, periplasmatic
   Dextrorphan O-Glucuronide [periplasm] + H+ [periplasm] → Dextrorphan O-Glucuronide [cytosol] + H+ [cytosol]

453. beta-glucuronidase reaction product export Dextrorphan, periplasmatic
   Dextrorphan [cytosol] → Dextrorphan [periplasm]

454. Dextrorphan diffusion extracellular to periplasm
   Dextrorphan [extracellular space] ⇌ Dextrorphan [periplasm]

455. Efavirenz Glucuronide diffusion extracellular to periplasm
   Efavirenz Glucuronide [extracellular space] ⇌ Efavirenz Glucuronide [periplasm]

456. Glucuronate transport in via proton symport Efavirenz Glucuronide, periplasmatic
   Efavirenz Glucuronide [periplasm] + H+ [periplasm] → Efavirenz Glucuronide [cytosol] + H+ [cytosol]

457. beta-glucuronidase reaction product export Efavirenz, periplasmatic
   Efavirenz [cytosol] → Efavirenz [periplasm]

458. Efavirenz diffusion extracellular to periplasm
   Efavirenz [extracellular space] ⇌ Efavirenz [periplasm]

459. Eltrombopag Glucuronide (M2) diffusion extracellular to periplasm
   Eltrombopag Glucuronide (M2) [extracellular space] ⇌ Eltrombopag Glucuronide (M2) [periplasm]

460. Glucuronate transport in via proton symport Eltrombopag Glucuronide (M2), periplasmatic
   Eltrombopag Glucuronide (M2) [periplasm] + H+ [periplasm] → Eltrombopag Glucuronide (M2) [cytosol] + H+ [cytosol]

461. Eltrombopag M3 (Glucuronide Conjugate) diffusion extracellular to periplasm
   Eltrombopag M3 (Glucuronide Conjugate) [extracellular space] ⇌ Eltrombopag M3 (Glucuronide Conjugate) [periplasm]

462. Glucuronate transport in via proton symport Eltrombopag M3 (Glucuronide Conjugate), periplasmatic
   Eltrombopag M3 (Glucuronide Conjugate) [periplasm] + H+ [periplasm] → Eltrombopag M3 (Glucuronide Conjugate) [cytosol] + H+ [cytosol]

463. Eltrombopag M4 (Glucuronide Conjugate) diffusion extracellular to periplasm
   Eltrombopag M4 (Glucuronide Conjugate) [extracellular space] ⇌ Eltrombopag M4 (Glucuronide Conjugate) [periplasm]

464. Glucuronate transport in via proton symport Eltrombopag M4 (Glucuronide Conjugate), periplasmatic
   Eltrombopag M4 (Glucuronide Conjugate) [periplasm] + H+ [periplasm] → Eltrombopag M4 (Glucuronide Conjugate) [cytosol] + H+ [cytosol]

465. beta-glucuronidase reaction product export Eltrombopag, periplasmatic
   Eltrombopag [cytosol] → Eltrombopag [periplasm]

466. Eltrombopag diffusion extracellular to periplasm
   Eltrombopag [extracellular space] ⇌ Eltrombopag [periplasm]

467. 17beta-estradiol 3-glucosiduronic acid diffusion extracellular to periplasm
   17beta-estradiol 3-glucosiduronic acid [extracellular space] ⇌ 17beta-estradiol 3-glucosiduronic acid [periplasm]

468. Glucuronate transport in via proton symport estradiol-17-glucuronide, periplasmatic
   17beta-estradiol 3-glucosiduronic acid [periplasm] + H+ [periplasm] → 17beta-estradiol 3-glucosiduronic acid [cytosol] + H+ [cytosol]

469. beta-glucuronidase reaction product export estradiol, periplasmatic
   Estradiol c [cytosol] → Estradiol c [periplasm]

470. estradiol diffusion extracellular to periplasm
   Estradiol c [extracellular space] ⇌ Estradiol c [periplasm]

471. 16-Glucuronide-estriol diffusion extracellular to periplasm
   16-Glucuronide-estriol [extracellular space] ⇌ 16-Glucuronide-estriol [periplasm]

472. Glucuronate transport in via proton symport estriol-16-glucuronide, periplasmatic
   16-Glucuronide-estriol [periplasm] + H+ [periplasm] → 16-Glucuronide-estriol [cytosol] + H+ [cytosol]

473. beta-glucuronidase reaction product export estriol, periplasmatic
   Estriol c [cytosol] → Estriol c [periplasm]

474. estriol diffusion extracellular to periplasm
   Estriol c [extracellular space] ⇌ Estriol c [periplasm]

475. estrone 3-glucosiduronic acid diffusion extracellular to periplasm
   estrone 3-glucosiduronic acid [extracellular space] ⇌ estrone 3-glucosiduronic acid [periplasm]

476. Glucuronate transport in via proton symport Estrone-3-glucuronide, periplasmatic
   estrone 3-glucosiduronic acid [periplasm] + H+ [periplasm] → estrone 3-glucosiduronic acid [cytosol] + H+ [cytosol]

477. estrone diffusion extracellular to periplasm
   Estrone cytosol [extracellular space] ⇌ Estrone cytosol [periplasm]

478. beta-glucuronidase reaction product export estrone, periplasmatic
   Estrone cytosol [cytosol] → Estrone cytosol [periplasm]

479. etha[c] diffusion extracellular to periplasm
   Ethanolamine [extracellular space] ⇌ Ethanolamine [periplasm]

480. Ethanolamine transport in via proton symport, periplasmatic
   Ethanolamine [periplasm] + H+ [periplasm] → Ethanolamine [cytosol] + H+ [cytosol]

481. ethanesulfonate diffusion extracellular to periplasm
   ethanesulfonate [extracellular space] ⇌ ethanesulfonate [periplasm]

482. ethanesulfonate transport via ABC system, periplasmatic
   ATP [cytosol] + ethanesulfonate [periplasm] + H2O [cytosol] → ADP [cytosol] + ethanesulfonate [cytosol] + H+ [cytosol] + phosphate [cytosol]

483. ethanol diffusion extracellular to periplasm
   Ethanol [extracellular space] ⇌ Ethanol [periplasm]

484. ethanol reversible transport via proton symport, periplasmatic
   Ethanol [periplasm] + H+ [periplasm] ⇌ Ethanol [cytosol] + H+ [cytosol]

485. Ezetimibe Glucuronide diffusion extracellular to periplasm
   Ezetimibe Glucuronide [extracellular space] ⇌ Ezetimibe Glucuronide [periplasm]

486. Glucuronate transport in via proton symport Ezetimibe Glucuronide, periplasmatic
   Ezetimibe Glucuronide [periplasm] + H+ [periplasm] → Ezetimibe Glucuronide [cytosol] + H+ [cytosol]

487. beta-glucuronidase reaction product export Ezetimibe, periplasmatic
   Ezetimibe [cytosol] → Ezetimibe [periplasm]

488. Ezetimibe diffusion extracellular to periplasm
   Ezetimibe [extracellular space] ⇌ Ezetimibe [periplasm]

489. formaldehyde diffusion extracellular to periplasm
   formaldehyde [extracellular space] ⇌ formaldehyde [periplasm]

490. Free Diffusion, periplasmatic
   formaldehyde [periplasm] ⇌ formaldehyde [cytosol]

491. 5-Fluorocytosine diffusion extracellular to periplasm
   5-Fluorocytosine [extracellular space] ⇌ 5-Fluorocytosine [periplasm]

492. 5-fluorocytosine transport via Faciliated Diffusion, periplasmatic
   5-Fluorocytosine [periplasm] ⇌ 5-Fluorocytosine [cytosol]

493. Fe2+ diffusion extracellular to periplasm
   Fe2+ [extracellular space] ⇌ Fe2+ [periplasm]

494. iron (II) transport via ABC system, periplasmatic
   ATP [cytosol] + Fe2+ [periplasm] + H2O [cytosol] → ADP [cytosol] + Fe2+ [cytosol] + H+ [cytosol] + phosphate [cytosol]

495. Fe3+ diffusion extracellular to periplasm
   Fe3+ [extracellular space] ⇌ Fe3+ [periplasm]

496. iron (III) transport via ABC system, periplasmatic, EC 3.6.3.30
   ATP [cytosol] + Fe3+ [periplasm] + H2O [cytosol] → ADP [cytosol] + Fe3+ [cytosol] + H+ [cytosol] + phosphate [cytosol]

497. iron III transport, periplasmatic
   Fe3+ [periplasm] → Fe3+ [cytosol]

498. Ferrichrome diffusion extracellular to periplasm
   Ferrichrome [extracellular space] ⇌ Ferrichrome [periplasm]

499. Ferrichrome transport via ABC module, periplasmatic, EC 3.6.3.34
   ATP [cytosol] + Ferrichrome [periplasm] + H2O [cytosol] → ADP [cytosol] + Ferrichrome [cytosol] + H+ [cytosol] + phosphate [cytosol]

500. Folate secretion, periplasmatic
   Folate [cytosol] → Folate [periplasm]

501. Folate diffusion extracellular to periplasm
   Folate [extracellular space] ⇌ Folate [periplasm]

502. Formate diffusion extracellular to periplasm
   Formate [extracellular space] ⇌ Formate [periplasm]

503. formate transport in via proton symport, periplasmatic
   Formate [periplasm] + H+ [periplasm] ⇌ Formate [cytosol] + H+ [cytosol]

504. D-Fructuronate diffusion extracellular to periplasm
   D-Fructuronate [extracellular space] ⇌ D-Fructuronate [periplasm]

505. D-fructuronate transport via proton symport, reversible, periplasmatic
   D-Fructuronate [periplasm] + H+ [periplasm] ⇌ D-Fructuronate [cytosol] + H+ [cytosol]

506. D-Fructose diffusion extracellular to periplasm
   D-Fructose [extracellular space] ⇌ D-Fructose [periplasm]

507. D-fructose transport via PEP:Pyr PTS, periplasmatic
   D-Fructose [periplasm] + Phosphoenolpyruvate [cytosol] → D-Fructose 1-phosphate [cytosol] + Pyruvate [cytosol]

508. L-Fucose 1-phosphate diffusion extracellular to periplasm
   L-Fucose 1-phosphate [extracellular space] ⇌ L-Fucose 1-phosphate [periplasm]

509. Fucose 1-phosphate transport via phosphate antiport, periplasmatic
   L-Fucose 1-phosphate [periplasm] + 2 phosphate [cytosol] ⇌ L-Fucose 1-phosphate [cytosol] + 2 phosphate [periplasm]

510. Fumarate diffusion extracellular to periplasm
   Fumarate [extracellular space] ⇌ Fumarate [periplasm]

511. Fumarate transport via proton symport (2 H), periplasmatic
   Fumarate [periplasm] + 2 H+ [periplasm] → Fumarate [cytosol] + 2 H+ [cytosol]

512. Fumarate transport via diffusion, periplasmatic
   Fumarate [cytosol] ⇌ Fumarate [periplasm]

513. fumarate irreversible transport via symport, periplasmatic
   Fumarate [periplasm] + H+ [periplasm] → Fumarate [cytosol] + H+ [cytosol]

514. fluvstatin-glucuronide diffusion extracellular to periplasm
   fluvstatin-glucuronide [extracellular space] ⇌ fluvstatin-glucuronide [periplasm]

515. Glucuronate transport in via proton symport fluvstatin-glucuronide, periplasmatic
   fluvstatin-glucuronide [periplasm] + H+ [periplasm] → fluvstatin-glucuronide [cytosol] + H+ [cytosol]

516. des-isopropyl-dihydro-fluvastatin-tetranor-glucuronide diffusion extracellular to periplasm
   des-isopropyl-dihydro-fluvastatin-tetranor-glucuronide [extracellular space] ⇌ des-isopropyl-dihydro-fluvastatin-tetranor-glucuronide [periplasm]

517. Glucuronate transport in via proton symport des-isopropyl-dihydro-fluvastatin-tetranor-glucuronide, periplasmatic
   des-isopropyl-dihydro-fluvastatin-tetranor-glucuronide [periplasm] + H+ [periplasm] → des-isopropyl-dihydro-fluvastatin-tetranor-glucuronide [cytosol] + H+ [cytosol]

518. beta-glucuronidase reaction product export des-isopropyl-dihydro-fluvastatin-tetranor, periplasmatic
   des-isopropyl-dihydro-fluvastatin-tetranor [cytosol] → des-isopropyl-dihydro-fluvastatin-tetranor [periplasm]

519. des-isopropyl-dihydro-fluvastatin-tetranor diffusion extracellular to periplasm
   des-isopropyl-dihydro-fluvastatin-tetranor [extracellular space] ⇌ des-isopropyl-dihydro-fluvastatin-tetranor [periplasm]

520. beta-glucuronidase reaction product export fluvastatin, periplasmatic
   fluvastatin [cytosol] → fluvastatin [periplasm]

521. fluvastatin diffusion extracellular to periplasm
   fluvastatin [extracellular space] ⇌ fluvastatin [periplasm]

522. D-Glucose 6-phosphate diffusion extracellular to periplasm
   D-Glucose 6-phosphate [extracellular space] ⇌ D-Glucose 6-phosphate [periplasm]

523. Glucose-6-phosphate transport via phosphate antiport, periplasmatic
   D-Glucose 6-phosphate [periplasm] + 2 phosphate [cytosol] → D-Glucose 6-phosphate [cytosol] + 2 phosphate [periplasm]

524. D-Galactonate diffusion extracellular to periplasm
   D-Galactonate [extracellular space] ⇌ D-Galactonate [periplasm]

525. D-galactonate transport via proton symport, reversible, periplasmatic
   D-Galactonate [periplasm] + H+ [periplasm] ⇌ D-Galactonate [cytosol] + H+ [cytosol]

526. D-Galactarate diffusion extracellular to periplasm
   D-Galactarate [extracellular space] ⇌ D-Galactarate [periplasm]

527. galactarate transport in via proton symport, periplasmatic
   D-Galactarate [periplasm] + H+ [periplasm] ⇌ D-Galactarate [cytosol] + H+ [cytosol]

528. galactitol diffusion extracellular to periplasm
   galactitol [extracellular space] ⇌ galactitol [periplasm]

529. Galactitol transport via PEP:Pyr PTS, periplasmatic
   galactitol [periplasm] + Phosphoenolpyruvate [cytosol] → Galactitol 1-phosphate [cytosol] + Pyruvate [cytosol]

530. galacturonate transport in via proton symport, periplasmatic
   D-Galacturonate [cytosol] + H+ [cytosol] ⇌ D-Galacturonate [periplasm] + H+ [periplasm]

531. D-Galacturonate diffusion extracellular to periplasm
   D-Galacturonate [extracellular space] ⇌ D-Galacturonate [periplasm]

532. D-Galactose diffusion extracellular to periplasm
   D-Galactose [extracellular space] ⇌ D-Galactose [periplasm]

533. D-galactose transport via ABC system, periplasmatic, EC 3.6.3.17
   ATP [cytosol] + D-Galactose [periplasm] + H2O [cytosol] → ADP [cytosol] + D-Galactose [cytosol] + H+ [cytosol] + phosphate [cytosol]

534. Galactose Transport (Uniport), periplasmatic
   D-Galactose [periplasm] ⇌ D-Galactose [cytosol]

535. D-Galactose Transport via Proton Symport, periplasmatic
   D-Galactose [periplasm] + 2 H+ [periplasm] → D-Galactose [cytosol] + 2 H+ [cytosol]

536. D-Glucosamine diffusion extracellular to periplasm
   D-Glucosamine [extracellular space] ⇌ D-Glucosamine [periplasm]

537. D-glucosamine transport via PEP:Pyr PTS, periplasmatic
   D-Glucosamine [periplasm] + Phosphoenolpyruvate [cytosol] → D-Glucosamine 6-phosphate [cytosol] + Pyruvate [cytosol]

538. gamma-butyrobetaine transport, periplasmatic
   gamma-butyrobetaine [cytosol] → gamma-butyrobetaine [periplasm]

539. glucuronide-conjugate of 3-methoxy-acetaminophen diffusion extracellular to periplasm
   glucuronide-conjugate of 3-methoxy-acetaminophen [extracellular space] ⇌ glucuronide-conjugate of 3-methoxy-acetaminophen [periplasm]

540. Glucuronate transport in via proton symport glucuronide-conjugate of 3-methoxy-acetaminophen, periplasmatic
   glucuronide-conjugate of 3-methoxy-acetaminophen [periplasm] + H+ [periplasm] → glucuronide-conjugate of 3-methoxy-acetaminophen [cytosol] + H+ [cytosol]

541. D-gluconate diffusion extracellular to periplasm
   D-gluconate [extracellular space] ⇌ D-gluconate [periplasm]

542. D-gluconate transport via proton symport, reversible, periplasmatic
   D-gluconate [periplasm] + H+ [periplasm] ⇌ D-gluconate [cytosol] + H+ [cytosol]

543. D-glucarate(2-) diffusion extracellular to periplasm
   D-glucarate(2-) [extracellular space] ⇌ D-glucarate(2-) [periplasm]

544. glucarate transport in via proton symport, periplasmatic
   D-glucarate(2-) [periplasm] + H+ [periplasm] ⇌ D-glucarate(2-) [cytosol] + H+ [cytosol]

545. D-glucuronate diffusion extracellular to periplasm
   D-glucuronate [extracellular space] ⇌ D-glucuronate [periplasm]

546. glucuronate transport in via proton symport, periplasmatic
   D-glucuronate [periplasm] + H+ [periplasm] ⇌ D-glucuronate [cytosol] + H+ [cytosol]

547. D-glucose diffusion extracellular to periplasm
   D-glucose [extracellular space] ⇌ D-glucose [periplasm]

548. D-glucose transport via ABC system, periplasmatic, EC 3.6.3.17
   ATP [cytosol] + D-glucose [periplasm] + H2O [cytosol] → ADP [cytosol] + D-glucose [cytosol] + H+ [cytosol] + phosphate [cytosol]

549. D-glucose transport via PEP:Pyr PTS, periplasmatic
   D-glucose [periplasm] + Phosphoenolpyruvate [cytosol] → D-Glucose 6-phosphate [cytosol] + Pyruvate [cytosol]

550. L-glutamine diffusion extracellular to periplasm
   L-glutamine [extracellular space] ⇌ L-glutamine [periplasm]

551. L-glutamine transport via ABC system, periplasmatic, EC 3.6.3.21
   ATP [cytosol] + L-glutamine [periplasm] + H2O [cytosol] → ADP [cytosol] + L-glutamine [cytosol] + H+ [cytosol] + phosphate [cytosol]

552. L-glutamine reversible transport via proton symport, periplasmatic
   L-glutamine [periplasm] + H+ [periplasm] ⇌ L-glutamine [cytosol] + H+ [cytosol]

553. Galantamine Glucuronide diffusion extracellular to periplasm
   Galantamine Glucuronide [extracellular space] ⇌ Galantamine Glucuronide [periplasm]

554. Glucuronate transport in via proton symport Galantamine Glucuronide, periplasmatic
   Galantamine Glucuronide [periplasm] + H+ [periplasm] → Galantamine Glucuronide [cytosol] + H+ [cytosol]

555. beta-glucuronidase reaction product export Galantamine, periplasmatic
   Galantamine [cytosol] → Galantamine [periplasm]

556. Galantamine diffusion extracellular to periplasm
   Galantamine [extracellular space] ⇌ Galantamine [periplasm]

557. L-glutamate diffusion extracellular to periplasm
   L-glutamate [extracellular space] ⇌ L-glutamate [periplasm]

558. L-glutamate transport via ABC system, periplasmatic, EC 3.6.3.21
   ATP [cytosol] + L-glutamate [periplasm] + H2O [cytosol] → ADP [cytosol] + L-glutamate [cytosol] + H+ [cytosol] + phosphate [cytosol]

559. L-glutamate transport in via proton symport, periplasmatic
   L-glutamate [periplasm] + H+ [periplasm] → L-glutamate [cytosol] + H+ [cytosol]

560. Major Facilitator (Mfs) Tcdb:2.A.18.6.3, periplasmatic
   L-glutamate [periplasm] + Sodium [periplasm] → L-glutamate [cytosol] + Sodium [cytosol]

561. Glycyl-L-asparagine diffusion extracellular to periplasm
   Glycyl-L-asparagine [extracellular space] ⇌ Glycyl-L-asparagine [periplasm]

562. Glycyl-L-asparagine transport via ABC system, periplasmatic
   ATP [cytosol] + Glycyl-L-asparagine [periplasm] + H2O [cytosol] → ADP [cytosol] + Glycyl-L-asparagine [cytosol] + H+ [cytosol] + phosphate [cytosol]

563. Glycyl-L-aspartate diffusion extracellular to periplasm
   Glycyl-L-aspartate [extracellular space] ⇌ Glycyl-L-aspartate [periplasm]

564. Glycyl-L-aspartate transport via ABC system, periplasmatic
   ATP [cytosol] + Glycyl-L-aspartate [periplasm] + H2O [cytosol] → ADP [cytosol] + Glycyl-L-aspartate [cytosol] + H+ [cytosol] + phosphate [cytosol]

565. glycine betaine diffusion extracellular to periplasm
   glycine betaine [extracellular space] ⇌ glycine betaine [periplasm]

566. Glycine betaine transport via ABC system, periplasmatic
   ATP [cytosol] + glycine betaine [periplasm] + H2O [cytosol] → ADP [cytosol] + glycine betaine [cytosol] + H+ [cytosol] + phosphate [cytosol]

567. Glycine betaine transport via proton symport, reversible, periplasmatic
   glycine betaine [periplasm] + H+ [periplasm] ⇌ glycine betaine [cytosol] + H+ [cytosol]

568. Glycerol 3-phosphate diffusion extracellular to periplasm
   Glycerol 3-phosphate [extracellular space] ⇌ Glycerol 3-phosphate [periplasm]

569. sn-Glycerol 3-phosphate transport via ABC system, periplasmatic, EC 3.6.3.20
   ATP [cytosol] + Glycerol 3-phosphate [periplasm] + H2O [cytosol] → ADP [cytosol] + Glycerol 3-phosphate [cytosol] + H+ [cytosol] + phosphate [cytosol]

570. glycerol-3-phosphate transport in via proton symport irreversible, periplasmatic
   Glycerol 3-phosphate [periplasm] + H+ [periplasm] → Glycerol 3-phosphate [cytosol] + H+ [cytosol]

571. Gly-Cys diffusion extracellular to periplasm
   Gly-Cys [extracellular space] ⇌ Gly-Cys [periplasm]

572. Gly-Cys ABC transporter, periplasmatic
   ATP [cytosol] + Gly-Cys [periplasm] + H2O [cytosol] → ADP [cytosol] + Gly-Cys [cytosol] + H+ [cytosol] + phosphate [cytosol]

573. Glycerol diffusion extracellular to periplasm
   Glycerol [extracellular space] ⇌ Glycerol [periplasm]

574. Glycerol Transport via Channel, periplasmatic
   Glycerol [cytosol] ⇌ Glycerol [periplasm]

575. Glycyl-L-glutamine diffusion extracellular to periplasm
   Glycyl-L-glutamine [extracellular space] ⇌ Glycyl-L-glutamine [periplasm]

576. Glycyl-L-glutamine transport via ABC system, periplasmatic
   ATP [cytosol] + Glycyl-L-glutamine [periplasm] + H2O [cytosol] → ADP [cytosol] + Glycyl-L-glutamine [cytosol] + H+ [cytosol] + phosphate [cytosol]

577. Glycyl-L-glutamate diffusion extracellular to periplasm
   Glycyl-L-glutamate [extracellular space] ⇌ Glycyl-L-glutamate [periplasm]

578. Glycyl-L-glutamate transport via ABC system, periplasmatic
   ATP [cytosol] + Glycyl-L-glutamate [periplasm] + H2O [cytosol] → ADP [cytosol] + Glycyl-L-glutamate [cytosol] + H+ [cytosol] + phosphate [cytosol]

579. Glycylleucine diffusion extracellular to periplasm
   Glycylleucine [extracellular space] ⇌ Glycylleucine [periplasm]

580. Transport of Glycylleucine by the Apical Pept1 Amino Acid Transporters, periplasmatic
   Glycylleucine [periplasm] + H+ [periplasm] → Glycylleucine [cytosol] + H+ [cytosol]

581. Glycyl-L-methionine diffusion extracellular to periplasm
   Glycyl-L-methionine [extracellular space] ⇌ Glycyl-L-methionine [periplasm]

582. Glycyl-L-methionine transport via ABC system, periplasmatic
   ATP [cytosol] + Glycyl-L-methionine [periplasm] + H2O [cytosol] → ADP [cytosol] + Glycyl-L-methionine [cytosol] + H+ [cytosol] + phosphate [cytosol]

583. Glycylphenylalanine diffusion extracellular to periplasm
   Glycylphenylalanine [extracellular space] ⇌ Glycylphenylalanine [periplasm]

584. Glycyl-L-phenylalanine transport via ABC system, periplasmatic
   ATP [cytosol] + Glycylphenylalanine [periplasm] + H2O [cytosol] → ADP [cytosol] + Glycylphenylalanine [cytosol] + H+ [cytosol] + phosphate [cytosol]

585. Glycylproline diffusion extracellular to periplasm
   Glycylproline [extracellular space] ⇌ Glycylproline [periplasm]

586. Glycyl-L-proline transport via ABC system, periplasmatic
   ATP [cytosol] + Glycylproline [periplasm] + H2O [cytosol] → ADP [cytosol] + Glycylproline [cytosol] + H+ [cytosol] + phosphate [cytosol]

587. Glycyl-L-tyrosine diffusion extracellular to periplasm
   Glycyl-L-tyrosine [extracellular space] ⇌ Glycyl-L-tyrosine [periplasm]

588. Glycyl-L-tyrosine transport via ABC system, periplasmatic
   ATP [cytosol] + Glycyl-L-tyrosine [periplasm] + H2O [cytosol] → ADP [cytosol] + Glycyl-L-tyrosine [cytosol] + H+ [cytosol] + phosphate [cytosol]

589. Glycine diffusion extracellular to periplasm
   Glycine [extracellular space] ⇌ Glycine [periplasm]

590. Glycine Reversible Transport via Proton Symport, periplasmatic
   Glycine [periplasm] + H+ [periplasm] ⇌ Glycine [cytosol] + H+ [cytosol]

591. Gemfibrozil 1-O-Beta-Glucuronide diffusion extracellular to periplasm
   Gemfibrozil 1-O-Beta-Glucuronide [extracellular space] ⇌ Gemfibrozil 1-O-Beta-Glucuronide [periplasm]

592. Glucuronate transport in via proton symport Gemfibrozil 1-O-Beta-Glucuronide, periplasmatic
   Gemfibrozil 1-O-Beta-Glucuronide [periplasm] + H+ [periplasm] → Gemfibrozil 1-O-Beta-Glucuronide [cytosol] + H+ [cytosol]

593. M3 Glucuronide diffusion extracellular to periplasm
   M3 Glucuronide [extracellular space] ⇌ M3 Glucuronide [periplasm]

594. Glucuronate transport in via proton symport M3 Glucuronide, periplasmatic
   M3 Glucuronide [periplasm] + H+ [periplasm] → M3 Glucuronide [cytosol] + H+ [cytosol]

595. beta-glucuronidase reaction product export Gemfibrozil M3 (Benzoic Acid Metabolite), periplasmatic
   Gemfibrozil M3 (Benzoic Acid Metabolite) [cytosol] → Gemfibrozil M3 (Benzoic Acid Metabolite) [periplasm]

596. Gemfibrozil M3 (Benzoic Acid Metabolite) diffusion extracellular to periplasm
   Gemfibrozil M3 (Benzoic Acid Metabolite) [extracellular space] ⇌ Gemfibrozil M3 (Benzoic Acid Metabolite) [periplasm]

597. M2 Glucuronide diffusion extracellular to periplasm
   M2 Glucuronide [extracellular space] ⇌ M2 Glucuronide [periplasm]

598. Glucuronate transport in via proton symport M2 Glucuronide, periplasmatic
   M2 Glucuronide [periplasm] + H+ [periplasm] → M2 Glucuronide [cytosol] + H+ [cytosol]

599. beta-glucuronidase reaction product export Gemfibrozil M2 (Benzyl Alcohol Metabolite), periplasmatic
   Gemfibrozil M2 (Benzyl Alcohol Metabolite) [cytosol] → Gemfibrozil M2 (Benzyl Alcohol Metabolite) [periplasm]

600. Gemfibrozil M2 (Benzyl Alcohol Metabolite) diffusion extracellular to periplasm
   Gemfibrozil M2 (Benzyl Alcohol Metabolite) [extracellular space] ⇌ Gemfibrozil M2 (Benzyl Alcohol Metabolite) [periplasm]

601. M1 Glucuronide diffusion extracellular to periplasm
   M1 Glucuronide [extracellular space] ⇌ M1 Glucuronide [periplasm]

602. Glucuronate transport in via proton symport M1 Glucuronide, periplasmatic
   M1 Glucuronide [periplasm] + H+ [periplasm] → M1 Glucuronide [cytosol] + H+ [cytosol]

603. beta-glucuronidase reaction product export Gemfibrozil M1 (4-Ring Hydroxylated Metabolite), periplasmatic
   Gemfibrozil M1 (4-Ring Hydroxylated Metabolite) [cytosol] → Gemfibrozil M1 (4-Ring Hydroxylated Metabolite) [periplasm]

604. Gemfibrozil M1 (4-Ring Hydroxylated Metabolite) diffusion extracellular to periplasm
   Gemfibrozil M1 (4-Ring Hydroxylated Metabolite) [extracellular space] ⇌ Gemfibrozil M1 (4-Ring Hydroxylated Metabolite) [periplasm]

605. beta-glucuronidase reaction product export Gemfibrozil, periplasmatic
   Gemfibrozil [cytosol] → Gemfibrozil [periplasm]

606. Gemfibrozil diffusion extracellular to periplasm
   Gemfibrozil [extracellular space] ⇌ Gemfibrozil [periplasm]

607. Guanosine diffusion extracellular to periplasm
   Guanosine [extracellular space] ⇌ Guanosine [periplasm]

608. Guanosine Transport in via Proton Symport Reversible, periplasmatic
   Guanosine [periplasm] + H+ [periplasm] ⇌ Guanosine [cytosol] + H+ [cytosol]

609. glucuronide-thiomethyl-acetaminophen conjugate diffusion extracellular to periplasm
   glucuronide-thiomethyl-acetaminophen conjugate [extracellular space] ⇌ glucuronide-thiomethyl-acetaminophen conjugate [periplasm]

610. Glucuronate transport in via proton symport glucuronide-thiomethyl-acetaminophen conjugate, periplasmatic
   glucuronide-thiomethyl-acetaminophen conjugate [periplasm] + H+ [periplasm] → glucuronide-thiomethyl-acetaminophen conjugate [cytosol] + H+ [cytosol]

611. Water diffusion extracellular to periplasm
   H2O [extracellular space] ⇌ H2O [periplasm]

612. H2O Transport via Diffusion, periplasmatic
   H2O [periplasm] ⇌ H2O [cytosol]

613. hydrogen transport, periplasmatic
   Hydrogen [cytosol] ⇌ Hydrogen [periplasm]

614. Hydrogen diffusion extracellular to periplasm
   Hydrogen [extracellular space] ⇌ Hydrogen [periplasm]

615. Hexadecanoate (n-C16:0) diffusion extracellular to periplasm
   Hexadecanoate (n-C16:0) [extracellular space] ⇌ Hexadecanoate (n-C16:0) [periplasm]

616. Hexadecanoate transport via proton symport, periplasmatic
   H+ [periplasm] + Hexadecanoate (n-C16:0) [periplasm] → H+ [cytosol] + Hexadecanoate (n-C16:0) [cytosol]

617. hexanesulfonate diffusion extracellular to periplasm
   hexanesulfonate [extracellular space] ⇌ hexanesulfonate [periplasm]

618. hexanesulfonate transport via ABC system, periplasmatic
   ATP [cytosol] + H2O [cytosol] + hexanesulfonate [periplasm] → ADP [cytosol] + H+ [cytosol] + hexanesulfonate [cytosol] + phosphate [cytosol]

619. Mercury (Hg+2) ABC transporter, periplasmatic
   ATP [cytosol] + H2O [cytosol] + Hg2+ [cytosol] → ADP [cytosol] + H+ [cytosol] + Hg2+ [periplasm] + phosphate [cytosol]

620. Hg2+ diffusion extracellular to periplasm
   Hg2+ [extracellular space] ⇌ Hg2+ [periplasm]

621. L-histidine diffusion extracellular to periplasm
   L-histidine [extracellular space] ⇌ L-histidine [periplasm]

622. Transport of L-Histidine by Y+ Transporter, periplasmatic
   L-histidine [cytosol] ⇌ L-histidine [periplasm]

623. L-histidine transport via ABC system, periplasmatic, EC 3.6.3.21
   ATP [cytosol] + H2O [cytosol] + L-histidine [periplasm] → ADP [cytosol] + H+ [cytosol] + L-histidine [cytosol] + phosphate [cytosol]

624. L histidine transport in via proton symport, periplasmatic
   H+ [periplasm] + L-histidine [periplasm] → H+ [cytosol] + L-histidine [cytosol]

625. Hesperetin 3,7-Diglucuronide diffusion extracellular to periplasm
   Hesperetin 3,7-Diglucuronide [extracellular space] ⇌ Hesperetin 3,7-Diglucuronide [periplasm]

626. Glucuronate transport in via proton symport Hesperetin 3 7-Diglucuronide, periplasmatic
   H+ [periplasm] + Hesperetin 3,7-Diglucuronide [periplasm] → H+ [cytosol] + Hesperetin 3,7-Diglucuronide [cytosol]

627. Hesperetin 3-O-Glucuronide 7-Sulfate diffusion extracellular to periplasm
   Hesperetin 3-O-Glucuronide 7-Sulfate [extracellular space] ⇌ Hesperetin 3-O-Glucuronide 7-Sulfate [periplasm]

628. Glucuronate transport in via proton symport Hesperetin 3-O-Glucuronide 7-Sulfate, periplasmatic
   H+ [periplasm] + Hesperetin 3-O-Glucuronide 7-Sulfate [periplasm] → H+ [cytosol] + Hesperetin 3-O-Glucuronide 7-Sulfate [cytosol]

629. Hesperetin 3-O-Glucuronide (Aglycone Of Hesperidin) diffusion extracellular to periplasm
   Hesperetin 3-O-Glucuronide (Aglycone Of Hesperidin) [extracellular space] ⇌ Hesperetin 3-O-Glucuronide (Aglycone Of Hesperidin) [periplasm]

630. Glucuronate transport in via proton symport Hesperetin 3-O-Glucuronide (Aglycone Of Hesperidin), periplasmatic
   H+ [periplasm] + Hesperetin 3-O-Glucuronide (Aglycone Of Hesperidin) [periplasm] → H+ [cytosol] + Hesperetin 3-O-Glucuronide (Aglycone Of Hesperidin) [cytosol]

631. beta-glucuronidase reaction product export Hesperetin 3-O-Glucuronide (Aglycone Of Hesperidin), periplasmatic
   Hesperetin 3-O-Glucuronide (Aglycone Of Hesperidin) [cytosol] → Hesperetin 3-O-Glucuronide (Aglycone Of Hesperidin) [periplasm]

632. beta-glucuronidase reaction product export Hesperetin 3-O-Sulfate, periplasmatic
   Hesperetin 3-O-Sulfate [cytosol] → Hesperetin 3-O-Sulfate [periplasm]

633. Hesperetin 3-O-Sulfate diffusion extracellular to periplasm
   Hesperetin 3-O-Sulfate [extracellular space] ⇌ Hesperetin 3-O-Sulfate [periplasm]

634. Hesperetin 7-O-Glucuronide 3-Sulfate diffusion extracellular to periplasm
   Hesperetin 7-O-Glucuronide 3-Sulfate [extracellular space] ⇌ Hesperetin 7-O-Glucuronide 3-Sulfate [periplasm]

635. Glucuronate transport in via proton symport Hesperetin 7-O-Glucuronide 3-Sulfate, periplasmatic
   H+ [periplasm] + Hesperetin 7-O-Glucuronide 3-Sulfate [periplasm] → H+ [cytosol] + Hesperetin 7-O-Glucuronide 3-Sulfate [cytosol]

636. Hesperetin 7-O-Glucuronide (Aglycone Of Hesperidin) diffusion extracellular to periplasm
   Hesperetin 7-O-Glucuronide (Aglycone Of Hesperidin) [extracellular space] ⇌ Hesperetin 7-O-Glucuronide (Aglycone Of Hesperidin) [periplasm]

637. Glucuronate transport in via proton symport Hesperetin 7-O-Glucuronide (Aglycone Of Hesperidin), periplasmatic
   H+ [periplasm] + Hesperetin 7-O-Glucuronide (Aglycone Of Hesperidin) [periplasm] → H+ [cytosol] + Hesperetin 7-O-Glucuronide (Aglycone Of Hesperidin) [cytosol]

638. beta-glucuronidase reaction product export Hesperetin 7-O-Glucuronide (Aglycone Of Hesperidin), periplasmatic
   Hesperetin 7-O-Glucuronide (Aglycone Of Hesperidin) [cytosol] → Hesperetin 7-O-Glucuronide (Aglycone Of Hesperidin) [periplasm]

639. beta-glucuronidase reaction product export Hesperetin 7-O-Sulfate, periplasmatic
   Hesperetin 7-O-Sulfate [cytosol] → Hesperetin 7-O-Sulfate [periplasm]

640. Hesperetin 7-O-Sulfate diffusion extracellular to periplasm
   Hesperetin 7-O-Sulfate [extracellular space] ⇌ Hesperetin 7-O-Sulfate [periplasm]

641. beta-glucuronidase reaction product export Hesperetin, periplasmatic
   Hesperetin [cytosol] → Hesperetin [periplasm]

642. Hesperetin diffusion extracellular to periplasm
   Hesperetin [extracellular space] ⇌ Hesperetin [periplasm]

643. Hypoxanthine diffusion extracellular to periplasm
   Hypoxanthine [extracellular space] ⇌ Hypoxanthine [periplasm]

644. Hypoxanthine transport irreversible, periplasmatic
   Hypoxanthine [periplasm] → Hypoxanthine [cytosol]

645. proton diffusion extracellular to periplasm
   H+ [extracellular space] ⇌ H+ [periplasm]

646. ibuprofen acyl glucuronide diffusion extracellular to periplasm
   ibuprofen acyl glucuronide [extracellular space] ⇌ ibuprofen acyl glucuronide [periplasm]

647. Glucuronate transport in via proton symport ibuprofen acyl glucuronide, periplasmatic
   H+ [periplasm] + ibuprofen acyl glucuronide [periplasm] → H+ [cytosol] + ibuprofen acyl glucuronide [cytosol]

648. beta-glucuronidase reaction product export ibuprofen-S, periplasmatic
   ibuprofen-S [cytosol] → ibuprofen-S [periplasm]

649. ibuprofen-S diffusion extracellular to periplasm
   ibuprofen-S [extracellular space] ⇌ ibuprofen-S [periplasm]

650. L-Idonate diffusion extracellular to periplasm
   L-Idonate [extracellular space] ⇌ L-Idonate [periplasm]

651. L-idonate transport via proton symport, reversible, periplasmatic, EC 3.6.3
   H+ [periplasm] + L-Idonate [periplasm] ⇌ H+ [cytosol] + L-Idonate [cytosol]

652. L-isoleucine diffusion extracellular to periplasm
   L-isoleucine [extracellular space] ⇌ L-isoleucine [periplasm]

653. L-isoleucine transport via ABC system, periplasmatic
   ATP [cytosol] + H2O [cytosol] + L-isoleucine [periplasm] → ADP [cytosol] + H+ [cytosol] + L-isoleucine [cytosol] + phosphate [cytosol]

654. L-isoleucine reversible transport via proton symport, periplasmatic
   H+ [periplasm] + L-isoleucine [periplasm] ⇌ H+ [cytosol] + L-isoleucine [cytosol]

655. Indomethacin Glucuronide diffusion extracellular to periplasm
   Indomethacin Glucuronide [extracellular space] ⇌ Indomethacin Glucuronide [periplasm]

656. Glucuronate transport in via proton symport Indomethacin Glucuronide, periplasmatic
   H+ [periplasm] + Indomethacin Glucuronide [periplasm] → H+ [cytosol] + Indomethacin Glucuronide [cytosol]

657. beta-glucuronidase reaction product export Indomethacin, periplasmatic
   Indomethacin [cytosol] → Indomethacin [periplasm]

658. Indomethacin diffusion extracellular to periplasm
   Indomethacin [extracellular space] ⇌ Indomethacin [periplasm]

659. indole-3-acetate diffusion extracellular to periplasm
   indole-3-acetate [extracellular space] ⇌ indole-3-acetate [periplasm]

660. Indole-3-acetate transport in via proton symport reversible, periplasmatic
   H+ [periplasm] + indole-3-acetate [periplasm] ⇌ H+ [cytosol] + indole-3-acetate [cytosol]

661. Indole diffusion extracellular to periplasm
   Indole [extracellular space] ⇌ Indole [periplasm]

662. Indole transport via proton symport, reversible, periplasmatic
   H+ [periplasm] + Indole [periplasm] ⇌ H+ [cytosol] + Indole [cytosol]

663. Inosine diffusion extracellular to periplasm
   Inosine [extracellular space] ⇌ Inosine [periplasm]

664. Inosine Transport in via Proton Symport, Reversible, periplasmatic
   H+ [periplasm] + Inosine [periplasm] ⇌ H+ [cytosol] + Inosine [cytosol]

665. Indanyl Glucuronide M1 diffusion extracellular to periplasm
   Indanyl Glucuronide M1 [extracellular space] ⇌ Indanyl Glucuronide M1 [periplasm]

666. Glucuronate transport in via proton symport Indanyl Glucuronide M1, periplasmatic
   H+ [periplasm] + Indanyl Glucuronide M1 [periplasm] → H+ [cytosol] + Indanyl Glucuronide M1 [cytosol]

667. beta-glucuronidase reaction product export Indinavir, periplasmatic
   Indinavir [cytosol] → Indinavir [periplasm]

668. Indinavir diffusion extracellular to periplasm
   Indinavir [extracellular space] ⇌ Indinavir [periplasm]

669. Isethionic acid diffusion extracellular to periplasm
   Isethionic acid [extracellular space] ⇌ Isethionic acid [periplasm]

670. isethionate transport via ABC system, periplasmatic
   ATP [cytosol] + H2O [cytosol] + Isethionic acid [periplasm] → ADP [cytosol] + H+ [cytosol] + Isethionic acid [cytosol] + phosphate [cytosol]

671. Isoniazid diffusion extracellular to periplasm
   Isoniazid [extracellular space] ⇌ Isoniazid [periplasm]

672. Isoniazid permease, periplasmatic
   Isoniazid [periplasm] ⇌ Isoniazid [cytosol]

673. Isosorbide 5-Mononitrate 2-Beta-D-Glucuronide diffusion extracellular to periplasm
   Isosorbide 5-Mononitrate 2-Beta-D-Glucuronide [extracellular space] ⇌ Isosorbide 5-Mononitrate 2-Beta-D-Glucuronide [periplasm]

674. Glucuronate transport in via proton symport Isosorbide 5-Mononitrate 2-Beta-D-Glucuronide, periplasmatic
   H+ [periplasm] + Isosorbide 5-Mononitrate 2-Beta-D-Glucuronide [periplasm] → H+ [cytosol] + Isosorbide 5-Mononitrate 2-Beta-D-Glucuronide [cytosol]

675. beta-glucuronidase reaction product export Isosorbide 5-Mononitrate, periplasmatic
   Isosorbide 5-Mononitrate [cytosol] → Isosorbide 5-Mononitrate [periplasm]

676. Isosorbide 5-Mononitrate  diffusion extracellular to periplasm
   Isosorbide 5-Mononitrate [extracellular space] ⇌ Isosorbide 5-Mononitrate [periplasm]

Subsystem: Transport, periplasmatic